Sulfur metabolism in an organism or community that the file does not name
Subsystem of SRR9205994.asm1 (Gibbons-Lab/2021_microbiome_course_data), a genome-scale metabolic model of an organism or community that the file does not name. It holds 4 reactions and 2 genes.
The model file names no subsystems; reactions are grouped by the subsystem or pathway that their identifiers have in BiGG, VMH, KEGG or MetaCyc, so a group may be only a fragment of its pathway.

- Adenosine 5'-phosphosulfate + Reduced thioredoxin -> AMP + 2 H+ + Sulfite + Oxidized thioredoxin in the cytosol. Adenosine 5'-phosphosulfate reductase; (EC 1.8.4.10), encoded by k141_37_121 or k141_94_76.
- Reduced FMN + O2 + Taurine -> Aminoacetaldehyde + FMN C17H19N4O9P + H2O + H+ + Sulfite in the cytosol. FMNH2 dependent monooxygenase, no gene assigned.
- Aminoacetaldehyde + H2O + NAD+ <-> Glycine + 2 H+ + NADH in the cytosol. Aminoacetaldehyde oxidation, no gene assigned.
- Methanethiol + 3 H2O + 3 NADP+ <-> 4 H+ + Methanesulfonate + 3 NADPH in the cytosol. Metanesulfonate reductase  NADPH2 (EC 1.8.2.2), no gene assigned.